Organism: Homo sapiens
Category: Metabolite Pathway / Metabolic

## Description
A triglyceride (TG, triacylglycerol, TAG, or triacylglyceride) is an ester derived from glycerol and three fatty acids. Triglycerides are the main constituents of body fat in humans and other animals, as well as vegetable fat. They are also present in the blood to enable the bidirectional transference of adipose fat and blood glucose from the liver, and are a major component of human skin oils. (Wikipedia) De novo biosynthesis of triglycerides is also known as the phosphatidic acid pathway, and it is mainly associated with the liver and adipose tissue. All membrane-localized enzymes are coloured dark green in the image. First, dihydroxyacetone phosphate (or glycerone phosphate) from glycolysis is used by the cytosolic enzyme glycerol-3-phosphate dehydrogenase [NAD(+)] to synthesize sn-glycerol 3-phosphate. Second, the mitochondrial outer membrane enzyme glycerol-3-phosphate acyltransferase esterifies an acyl-group to the sn-1 position of sn-glycerol 3-phosphate to form 1-acyl-sn-glycerol 3-phosphate (lysophosphatidic acid or LPA). The next three steps are localized to the endoplasmic reticulum membrane. The enzyme 1-acyl-sn-glycerol-3-phosphate acyltransferase converts LPA into phosphatidic acid (1,2-diacyl-sn-glycerol 3-phosphate) by esterifying an acyl-group to the sn-2 position of the glycerol backbone. Next, magnesium-dependent phosphatidate phosphatase catalyzes the conversion of phosphatidic acid into diacylglycerol. Last, the enzyme diacylglycerol O-acyltransferase synthesizes triacylglycerol from diacylglycerol and a fatty acyl-CoA.

## Proteins
Glycerol-3-phosphate acyltransferase 1, mitochondrial (GPAM, Q9HCL2); Glycerol-3-phosphate dehydrogenase [NAD(+)], cytoplasmic (GPD1, P21695); 1-acyl-sn-glycerol-3-phosphate acyltransferase alpha (AGPAT1, Q99943); Diacylglycerol O-acyltransferase 1 (DGAT1, O75907); Phosphatidate phosphatase LPIN1 (LPIN1, Q14693)

## Metabolites
Coenzyme A; DG(21:0/19:0/0:0); Dihydroxyacetone phosphate; Glycerol 3-phosphate; Heneicosanoyl-CoA; Hydrogen Ion; Isoeicosanoyl-CoA; LPA(21:0/0:0); NAD; NADH; Nonadecanoyl-CoA; PA(21:0/19:0); Phosphate; TG(21:0/19:0/i-20:0); Water

## Reactions
1. NADH + Dihydroxyacetone phosphate + Hydrogen Ion => NAD + Glycerol 3-phosphate; catalyst: Glycerol-3-phosphate dehydrogenase [NAD(+)], cytoplasmic (GPD1)
2. Heneicosanoyl-CoA + Glycerol 3-phosphate => Coenzyme A + LPA(21:0/0:0); catalyst: Glycerol-3-phosphate acyltransferase 1, mitochondrial (GPAM)
3. Nonadecanoyl-CoA + LPA(21:0/0:0) => Coenzyme A + PA(21:0/19:0); catalyst: 1-acyl-sn-glycerol-3-phosphate acyltransferase alpha (AGPAT1)
4. Water + PA(21:0/19:0) => DG(21:0/19:0/0:0) + Phosphate; catalyst: Phosphatidate phosphatase LPIN1 (LPIN1)
5. Isoeicosanoyl-CoA + DG(21:0/19:0/0:0) => Coenzyme A + TG(21:0/19:0/i-20:0); catalyst: Diacylglycerol O-acyltransferase 1 (DGAT1)

## Linked pathways
Glycolysis via Dihydroxyacetone phosphate

## References
PMID 18238778, PMID 21873652, PMID 16214399, PMID 8944226, PMID 24549054, PMID 7772607, PMID 14702039, PMID 17974005

Pathway: De Novo Triacylglycerol Biosynthesis TG(21:0/19:0/i-20:0) (SMP0035446, PW036348)